AGORA2 Escherichia coli KTE58: Bile acid metabolism
Organism: Escherichia coli KTE58
6 reactions and 2 genes.

1. 7-alpha-hydroxysteroid dehydrogenase
   Cholate + NAD+ <-> 3alpha,12alpha-Dihydroxy-7-oxo-5beta-cholanate + H+ + NADH  (cytosol)

2. 7-alpha hydroxysteroid dehydrogenase, NAD+ dependent, cholate specific, periplasmatic
   Cholate [periplasm] + NAD+ [cytosol] <-> 3alpha,12alpha-Dihydroxy-7-oxo-5beta-cholanate [periplasm] + H+ [cytosol] + NADH [cytosol]

3. 7-alpha hydroxysteroid dehydrogenase, NAD+ dependent, chenodeoxycholate specific, periplasmatic
   chenodeoxycholate [periplasm] + NAD+ [cytosol] <-> 7-Dehydrochenodeoxycholate [periplasm] + H+ [cytosol] + NADH [cytosol]

4. Glycodeoxycholate hydrolysis by bile salt hydrolase (EC 3.5.1.24), periplasmatic
   Glycodeoxycholic Acid + H2O -> deoxycholic acid + Glycine + H+  (periplasm)

5. rxn03289
   3alpha,7alpha,12alpha,24-Tetrahydroxy-5beta-cholestanoyl-CoA + NAD+ <-> 3alpha,7alpha,12alpha-trihydroxy-24-oxo-5beta-cholestan-26-oyl-CoA(4-) + H+ + NADH  (cytosol)
   Genes: A1SO_RS01370 or A1SO_RS09590

6. Taurodeoxycholate hydrolysis by bile salt hydrolase (EC 3.5.1.24), periplasmatic
   H2O + Taurodeoxycholic acid -> deoxycholic acid + Taurine  (periplasm)